A KEGG organism pathway
Organism: Dolichospermum sp. DET69 (Prokaryotes > Bacteria > Cyanobacteriota > Dolichospermum)
Genes are placed on KEGG's reference pathway by orthology. The organism may not use every step.
Only part of this genome's gene assignments is listed here. (part 2 of 4)

[Reaction sequence 13]
Step 3: From the substrate of step 1: Octanoyl-[acp] <=> [Glycine cleavage system H]-N6-octanoyl-L-lysine. Octanoyl-[acp] + Glycine cleavage system H <=> [Glycine cleavage system H]-N6-octanoyl-L-lysine + Acyl-carrier protein (R12428, EC 2.3.1.181). Catalysed by lipoyl(octanoyl) transferase: lipB.
Step 4: [Glycine cleavage system H]-N6-octanoyl-L-lysine <=> Dihydrolipoylprotein. [Glycine cleavage system H]-N6-octanoyl-L-lysine + [Fe-S] cluster scaffold protein carrying a [4Fe-4S]2+ cluster + 2 S-Adenosyl-L-methionine + 2 Reduced [2Fe-2S] ferredoxin + 8 H+ <=> Dihydrolipoylprotein + [Fe-S] cluster scaffold protein + 2 Hydrogen sulfide + 4 Fe2+ + 2 L-Methionine + 2 5'-Deoxyadenosine + 2 Oxidized [2Fe-2S] ferredoxin (R12424, EC 2.8.1.8). Catalysed by lipoyl synthase: lipA.

[Reaction sequence 14 (genes listed for only part of it)]
Step 1: Ammonia <=> L-Glutamine. ATP + L-Glutamate + Ammonia <=> ADP + Orthophosphate + L-Glutamine (R00253, EC 6.3.1.2). Catalysed by glutamine synthetase: glnA (EZY12_08750).
Step 2: L-Glutamine <=> Carbamoyl phosphate. 2 ATP + L-Glutamine + HCO3- + H2O <=> 2 ADP + Orthophosphate + L-Glutamate + Carbamoyl phosphate (R00575, EC 6.3.5.5). Catalysed by carbamoyl-phosphate synthase large subunit: carB (EZY12_19900); carbamoyl-phosphate synthase small subunit: carA (EZY12_03540).
Step 3: Carbamoyl phosphate <=> L-Citrulline. Carbamoyl phosphate + L-Ornithine <=> Orthophosphate + L-Citrulline (R01398, EC 2.1.3.3). Catalysed by ornithine carbamoyltransferase: argF (EZY12_24285).
Step 4: L-Citrulline <=> N-(L-Arginino)succinate. Reaction R01954.
Step 5: N-(L-Arginino)succinate <=> L-Arginine. N-(L-Arginino)succinate <=> Fumarate + L-Arginine (R01086, EC 4.3.2.1). Catalysed by argininosuccinate lyase: argH (EZY12_09705).
Step 6: L-Arginine <=> CO2 + Ammonia. Reaction R13308.

[Reaction sequence 15 (genes listed for only part of it)]
Step 1: Oxaloacetate + Acetyl-CoA <=> Citrate. Reaction R00351.
Step 2: Citrate <=> Isocitrate. Citrate <=> cis-Aconitate + H2O (R01325, EC 4.2.1.3). Catalysed by aconitate hydratase 2 / 2-methylisocitrate dehydratase: acnB (EZY12_05545). Then: Isocitrate <=> cis-Aconitate + H2O (R01900, EC 4.2.1.3). Catalysed by aconitate hydratase 2 / 2-methylisocitrate dehydratase: acnB. Alternatively: Citrate <=> Isocitrate (R01324, EC 4.2.1.3). Catalysed by aconitate hydratase 2 / 2-methylisocitrate dehydratase: acnB.
Step 3: Isocitrate <=> 2-Oxoglutarate. Reaction R01899 then R00268 or R00267 or R00709.

[Reaction sequence 16 (genes listed for only part of it)]
Step 1: D-Fructose 6-phosphate + D-Glyceraldehyde 3-phosphate <=> D-Erythrose 4-phosphate + D-Xylulose 5-phosphate (R01067, EC 2.2.1.1). Catalysed by transketolase: tkt (EZY12_26665).
Step 2: D-Erythrose 4-phosphate + D-Fructose 6-phosphate <=> Sedoheptulose 7-phosphate + D-Glyceraldehyde 3-phosphate. Reaction R08575.
Step 3: Sedoheptulose 7-phosphate + D-Glyceraldehyde 3-phosphate <=> D-Ribose 5-phosphate + D-Xylulose 5-phosphate (R01641, EC 2.2.1.1). Catalysed by transketolase: tkt.
Step 4: D-Xylulose 5-phosphate <=> D-Ribulose 5-phosphate. Reaction R01529.
Step 5: D-Ribulose 5-phosphate <=> D-Ribose 5-phosphate. D-Ribose 5-phosphate <=> D-Ribulose 5-phosphate (R01056, EC 5.3.1.6). Catalysed by ribose 5-phosphate isomerase A: rpiA (EZY12_22325).

[Reaction sequence 17 (genes listed for only part of it)]
Step 1: 3-Methyl-2-oxobutanoic acid + Acetyl-CoA <=> alpha-Isopropylmalate. Reaction R01213.
Step 2: alpha-Isopropylmalate => (2R,3S)-3-Isopropylmalate. alpha-Isopropylmalate <=> 2-Isopropylmaleate + H2O (R03968, EC 4.2.1.33). Catalysed by 3-isopropylmalate/(R)-2-methylmalate dehydratase large subunit: leuC (EZY12_19150); 3-isopropylmalate/(R)-2-methylmalate dehydratase small subunit: leuD (EZY12_19155). Then: (2R,3S)-3-Isopropylmalate <=> 2-Isopropylmaleate + H2O (R04001, EC 4.2.1.33). Catalysed by 3-isopropylmalate/(R)-2-methylmalate dehydratase large subunit: leuC; 3-isopropylmalate/(R)-2-methylmalate dehydratase small subunit: leuD.
Step 3: (2R,3S)-3-Isopropylmalate <=> 4-Methyl-2-oxopentanoate. (2R,3S)-3-Isopropylmalate + NAD+ <=> (2S)-2-Isopropyl-3-oxosuccinate + NADH + H+ (R04426, EC 1.1.1.85). Catalysed by 3-isopropylmalate dehydrogenase: leuB (EZY12_14025). Then: 4-Methyl-2-oxopentanoate + CO2 <=> (2S)-2-Isopropyl-3-oxosuccinate (R01652). Non-enzymatic.

[Reaction sequence 18 (genes listed for only part of it)]
Step 1: D-Glucose 1-phosphate <=> UDP-glucose. Reaction R00289.
Step 2: UDP-glucose <=> Amylose. Reaction R00292.
Step 3: From the substrate of step 1: D-Glucose 1-phosphate <=> ADP-glucose. ATP + D-Glucose 1-phosphate <=> Diphosphate + ADP-glucose (R00948, EC 2.7.7.27). Catalysed by glucose-1-phosphate adenylyltransferase: EZY12_08330.
Step 4: ADP-glucose <=> Amylose. ADP-glucose + Amylose <=> ADP + Amylose (R02421, EC 2.4.1.21). Catalysed by starch synthase: glgA (EZY12_17695).
Step 5: Amylose <=> Starch (R02110, EC 2.4.1.18). Catalysed by 1,4-alpha-glucan branching enzyme: glgB (EZY12_22760).

[Reaction sequence 19 (genes listed for only part of it)]
Step 1: L-Glutamate <=> L-Glutamyl 5-phosphate. ATP + L-Glutamate <=> ADP + L-Glutamyl 5-phosphate (R00239, EC 2.7.2.11). Catalysed by glutamate 5-kinase: proB (EZY12_10110).
Step 2: L-Glutamyl 5-phosphate <=> L-Glutamate 5-semialdehyde. Reaction R03313.
Step 3: L-Glutamate 5-semialdehyde <=> (S)-1-Pyrroline-5-carboxylate. L-Glutamate 5-semialdehyde <=> (S)-1-Pyrroline-5-carboxylate + H2O (R03314). Non-enzymatic.
Step 4: (S)-1-Pyrroline-5-carboxylate <=> L-Proline. L-Proline + NADP+ <=> (S)-1-Pyrroline-5-carboxylate + NADPH + H+ (R01251, EC 1.5.1.2). Catalysed by pyrroline-5-carboxylate reductase: proC (EZY12_10480).

[Reaction sequence 20]
Step 1: Phosphoenolpyruvate + CO2 <=> Oxaloacetate. Orthophosphate + Oxaloacetate <=> H2O + Phosphoenolpyruvate + CO2 (R00345, EC 4.1.1.31). Catalysed by phosphoenolpyruvate carboxylase: ppc (EZY12_21235).
Step 2: Oxaloacetate <=> (S)-Malate. (S)-Malate + NAD+ <=> Oxaloacetate + NADH + H+ (R00342, EC 1.1.1.37). Catalysed by malate dehydrogenase: mdh (EZY12_23880).

[Reaction sequence 21 (genes listed for only part of it)]
Step 1: D-Glucose 1-phosphate <=> dTDP-glucose. Reaction R02328.
Step 2: dTDP-glucose <=> dTDP-4-oxo-6-deoxy-D-glucose. dTDP-glucose <=> dTDP-4-oxo-6-deoxy-D-glucose + H2O (R06513, EC 4.2.1.46). Catalysed by dTDP-glucose 4,6-dehydratase: rfbB (EZY12_22975).
Step 3: dTDP-4-oxo-6-deoxy-D-glucose <=> dTDP-4-dehydro-beta-L-rhamnose (R06514, EC 5.1.3.13). Catalysed by dTDP-4-dehydrorhamnose 3,5-epimerase: rfbC (EZY12_10280), rfbC (EZY12_24560).
Step 4: dTDP-4-dehydro-beta-L-rhamnose <=> dTDP-L-rhamnose. Reaction R02777.

[Reaction sequence 22]
Step 1: L-Proline <=> (S)-1-Pyrroline-5-carboxylate. L-Proline + Quinone <=> (S)-1-Pyrroline-5-carboxylate + Hydroquinone (R01253, EC 1.5.5.2). Catalysed by RHH-type transcriptional regulator, proline utilization regulon repressor / proline dehydrogenase / delta 1-pyrroline-5-carboxylate dehydrogenase: pruA (EZY12_21030).
Step 2: (S)-1-Pyrroline-5-carboxylate <=> L-Glutamate 5-semialdehyde. L-Glutamate 5-semialdehyde <=> (S)-1-Pyrroline-5-carboxylate + H2O (R03314). Non-enzymatic.
Step 3: L-Glutamate 5-semialdehyde <=> L-Glutamate. L-Glutamate 5-semialdehyde + NADP+ + H2O <=> L-Glutamate + NADPH + H+ (R13148, EC 1.2.1.88). Catalysed by RHH-type transcriptional regulator, proline utilization regulon repressor / proline dehydrogenase / delta 1-pyrroline-5-carboxylate dehydrogenase: pruA.

[Reaction sequence 23 (genes listed for only part of it)]
Step 1: Lycopene <=> gamma-Carotene. Reaction R05341.
Step 2: gamma-Carotene <=> beta-Carotene. Reaction R03824.
Step 3: beta-Carotene => beta-Cryptoxanthin. beta-Carotene + 2 Reduced ferredoxin + H+ + Oxygen <=> beta-Cryptoxanthin + 2 Oxidized ferredoxin + H2O (R07558, EC 1.14.13.-). Catalysed by beta-carotene hydroxylase: EZY12_24580.
Step 4: beta-Cryptoxanthin => Zeaxanthin. beta-Cryptoxanthin + 2 Reduced ferredoxin + H+ + Oxygen <=> Zeaxanthin + 2 Oxidized ferredoxin + H2O (R07559, EC 1.14.13.-). Catalysed by beta-carotene hydroxylase: EZY12_24580.

[Reaction sequence 24 (genes listed for only part of it)]
Step 1: CO2 + D-Ribulose 1,5-bisphosphate <=> 3-Phospho-D-glycerate. D-Ribulose 1,5-bisphosphate + CO2 + H2O <=> 2 3-Phospho-D-glycerate (R00024, EC 4.1.1.39). Catalysed by ribulose-bisphosphate carboxylase large chain: EZY12_23180; ribulose-bisphosphate carboxylase small chain: EZY12_23170.
Step 2: 3-Phospho-D-glycerate <=> 3-Phospho-D-glyceroyl phosphate. Reaction R01512.
Step 3: 3-Phospho-D-glyceroyl phosphate <=> D-Glyceraldehyde 3-phosphate. Reaction R01061 (gap, EZY12_01520), as in step 6 of reaction sequence 5. Alternatively: Reaction R01063 (EZY12_01520), as in step 6 of reaction sequence 5.
Step 4: D-Glyceraldehyde 3-phosphate <=> Glycerone phosphate. Reaction R01015.
Step 5: D-Glyceraldehyde 3-phosphate + Glycerone phosphate <=> D-Fructose 1,6-bisphosphate. Reaction R01068 (fba), as in step 4 of reaction sequence 5.
Step 6: D-Fructose 1,6-bisphosphate <=> D-Fructose 6-phosphate. D-Fructose 1,6-bisphosphate + H2O <=> D-Fructose 6-phosphate + Orthophosphate (R00762, EC 3.1.3.11). Catalysed by fructose-1,6-bisphosphatase I: fbp (EZY12_13615); fructose-1,6-bisphosphatase II / sedoheptulose-1,7-bisphosphatase: glpX (EZY12_19805).
Step 7: D-Fructose 6-phosphate + D-Glyceraldehyde 3-phosphate <=> D-Erythrose 4-phosphate + D-Xylulose 5-phosphate. Reaction R01067 (tkt), as in step 1 of reaction sequence 16.
Step 8: D-Erythrose 4-phosphate + Glycerone phosphate <=> Sedoheptulose 1,7-bisphosphate. Sedoheptulose 1,7-bisphosphate <=> Glycerone phosphate + D-Erythrose 4-phosphate (R01829, EC 4.1.2.13). Catalysed by fructose-bisphosphate aldolase, class II: fba.
Step 9: From the product of step 7: D-Erythrose 4-phosphate + D-Fructose 6-phosphate <=> Sedoheptulose 7-phosphate + D-Glyceraldehyde 3-phosphate. Reaction R08575.
Step 10: From the product of step 8: Sedoheptulose 1,7-bisphosphate <=> Sedoheptulose 7-phosphate. Sedoheptulose 1,7-bisphosphate + H2O <=> Sedoheptulose 7-phosphate + Orthophosphate (R01845, EC 3.1.3.11, 3.1.3.37). Catalysed by fructose-1,6-bisphosphatase II / sedoheptulose-1,7-bisphosphatase: glpX.
Step 11: Sedoheptulose 7-phosphate + D-Glyceraldehyde 3-phosphate <=> D-Ribose 5-phosphate + D-Xylulose 5-phosphate. Reaction R01641 (tkt), as in step 3 of reaction sequence 16.
Step 12: D-Ribose 5-phosphate <=> D-Ribulose 5-phosphate. Reaction R01056 (rpiA), as in step 5 of reaction sequence 16.
Step 13: From the product of step 11: D-Xylulose 5-phosphate <=> D-Ribulose 5-phosphate. Reaction R01529.
Step 14: D-Ribulose 5-phosphate <=> D-Ribulose 1,5-bisphosphate. Reaction R01523.

[Reaction sequence 25 (genes listed for only part of it)]
Step 1: GTP <=> Formamidopyrimidine nucleoside triphosphate. Reaction R00428 (folE), as in step 1 of reaction sequence 7.
Step 2: Formamidopyrimidine nucleoside triphosphate <=> 2,5-Diaminopyrimidine nucleoside triphosphate. Reaction R05046 (folE), as in step 2 of reaction sequence 7.
Step 3: 2,5-Diaminopyrimidine nucleoside triphosphate <=> 2,5-Diamino-6-(5'-triphosphoryl-3',4'-trihydroxy-2'-oxopentyl)-amino-4-oxopyrimidine. Reaction R05048 (folE), as in step 3 of reaction sequence 7.
Step 4: 2,5-Diamino-6-(5'-triphosphoryl-3',4'-trihydroxy-2'-oxopentyl)-amino-4-oxopyrimidine <=> 7,8-Dihydroneopterin 3'-triphosphate. Reaction R04639 (folE), as in step 4 of reaction sequence 7.
Step 5: 7,8-Dihydroneopterin 3'-triphosphate <=> Dihydroneopterin phosphate. Reaction R04638.
Step 6: Dihydroneopterin phosphate <=> 7,8-Dihydroneopterin. Reaction R04621.
  Alternative to steps 5-6: 7,8-Dihydroneopterin 3'-triphosphate <=> 7,8-Dihydroneopterin. 7,8-Dihydroneopterin 3'-triphosphate + 3 H2O <=> 7,8-Dihydroneopterin + 3 Orthophosphate (R04620, EC 3.1.3.1). Catalysed by alkaline phosphatase: EZY12_01780.
Step 7: 7,8-Dihydroneopterin <=> 6-(Hydroxymethyl)-7,8-dihydropterin. 7,8-Dihydroneopterin <=> Glycolaldehyde + 6-(Hydroxymethyl)-7,8-dihydropterin (R03504, EC 4.1.2.25). Catalysed by 7,8-dihydroneopterin aldolase/epimerase/oxygenase: folB (EZY12_09895).
Step 8: 6-(Hydroxymethyl)-7,8-dihydropterin <=> 6-Hydroxymethyl-7,8-dihydropterin diphosphate. ATP + 6-(Hydroxymethyl)-7,8-dihydropterin <=> AMP + 6-Hydroxymethyl-7,8-dihydropterin diphosphate (R03503, EC 2.7.6.3). Catalysed by 2-amino-4-hydroxy-6-hydroxymethyldihydropteridine diphosphokinase: folK (EZY12_24765).
Step 9: From the product of step 7: 6-(Hydroxymethyl)-7,8-dihydropterin <=> Dihydropteroate. 6-(Hydroxymethyl)-7,8-dihydropterin + 4-Aminobenzoate <=> Dihydropteroate + H2O (R03066, EC 2.5.1.15). Catalysed by dihydropteroate synthase: folP (EZY12_22040).
Step 10: From the product of step 8: 6-Hydroxymethyl-7,8-dihydropterin diphosphate <=> Dihydropteroate. 6-Hydroxymethyl-7,8-dihydropterin diphosphate + 4-Aminobenzoate <=> Diphosphate + Dihydropteroate (R03067, EC 2.5.1.15). Catalysed by dihydropteroate synthase: folP.
Step 11: Dihydropteroate <=> Dihydrofolate. Reaction R02237.
Step 12: Dihydrofolate <=> Tetrahydrofolate. Reaction R00936 or R00939.

[Reaction sequence 26 (genes listed for only part of it)]
Step 1: 5-Phospho-alpha-D-ribose 1-diphosphate <=> 1-(5-Phospho-D-ribosyl)-ATP. Reaction R01071.
Step 2: 1-(5-Phospho-D-ribosyl)-ATP <=> Phosphoribosyl-AMP. Reaction R04035.
Step 3: Phosphoribosyl-AMP <=> 5-(5-Phospho-D-ribosylaminoformimino)-1-(5-phosphoribosyl)-imidazole-4-carboxamide. Phosphoribosyl-AMP + H2O <=> 5-(5-Phospho-D-ribosylaminoformimino)-1-(5-phosphoribosyl)-imidazole-4-carboxamide (R04037, EC 3.5.4.19). Catalysed by phosphoribosyl-AMP cyclohydrolase: hisI (EZY12_05900).
Step 4: 5-(5-Phospho-D-ribosylaminoformimino)-1-(5-phosphoribosyl)-imidazole-4-carboxamide <=> N-(5'-Phospho-D-1'-ribulosylformimino)-5-amino-1-(5''-phospho-D-ribosyl)-4-imidazolecarboxamide (R04640, EC 5.3.1.16). Catalysed by phosphoribosylformimino-5-aminoimidazole carboxamide ribotide isomerase: hisA (EZY12_02530).
Step 5: N-(5'-Phospho-D-1'-ribulosylformimino)-5-amino-1-(5''-phospho-D-ribosyl)-4-imidazolecarboxamide <=> D-erythro-1-(Imidazol-4-yl)glycerol 3-phosphate. N-(5'-Phospho-D-1'-ribulosylformimino)-5-amino-1-(5''-phospho-D-ribosyl)-4-imidazolecarboxamide + L-Glutamine <=> D-erythro-1-(Imidazol-4-yl)glycerol 3-phosphate + 1-(5'-Phosphoribosyl)-5-amino-4-imidazolecarboxamide + L-Glutamate (R04558, EC 4.3.2.10). Catalysed by imidazole glycerol-phosphate synthase subunit HisF: hisF (EZY12_15400); imidazole glycerol-phosphate synthase subunit HisH: hisH (EZY12_05220).
Step 6: D-erythro-1-(Imidazol-4-yl)glycerol 3-phosphate <=> 3-(Imidazol-4-yl)-2-oxopropyl phosphate. D-erythro-1-(Imidazol-4-yl)glycerol 3-phosphate <=> 3-(Imidazol-4-yl)-2-oxopropyl phosphate + H2O (R03457, EC 4.2.1.19). Catalysed by imidazoleglycerol-phosphate dehydratase: hisB (EZY12_21975).
Step 7: 3-(Imidazol-4-yl)-2-oxopropyl phosphate <=> L-Histidinol phosphate. Reaction R03243.
Step 8: L-Histidinol phosphate <=> L-Histidinol. Reaction R03013.
Step 9: L-Histidinol <=> L-Histidinal. L-Histidinol + NAD+ <=> L-Histidinal + NADH + H+ (R03012, EC 1.1.1.23). Catalysed by histidinol dehydrogenase: hisD (EZY12_02345).
Step 10: L-Histidinal <=> L-Histidine. L-Histidinal + H2O + NAD+ <=> L-Histidine + NADH + H+ (R01163, EC 1.1.1.23). Catalysed by histidinol dehydrogenase: hisD.

[Reaction sequence 27 (genes listed for only part of it)]
Step 1: beta-D-Glucose 6-phosphate <=> D-Glucono-1,5-lactone 6-phosphate. Reaction R02736 or R10907.
Step 2: D-Glucono-1,5-lactone 6-phosphate <=> 6-Phospho-D-gluconate. D-Glucono-1,5-lactone 6-phosphate + H2O <=> 6-Phospho-D-gluconate (R02035, EC 3.1.1.31). Catalysed by 6-phosphogluconolactonase: pgl (EZY12_05480).
Step 3: 6-Phospho-D-gluconate <=> D-Ribulose 5-phosphate. 6-Phospho-D-gluconate + NADP+ <=> D-Ribulose 5-phosphate + CO2 + NADPH + H+ (R01528, EC 1.1.1.44). Catalysed by 6-phosphogluconate dehydrogenase: gndA (EZY12_11870). Alternatively: 6-Phospho-D-gluconate + NAD+ <=> D-Ribulose 5-phosphate + CO2 + NADH + H+ (R10221, EC 1.1.1.343). Catalysed by 6-phosphogluconate dehydrogenase: gndA.
Step 4: D-Ribulose 5-phosphate <=> D-Xylulose 5-phosphate. Reaction R01529.
Step 5: From the product of step 3: D-Ribulose 5-phosphate <=> D-Ribose 5-phosphate. Reaction R01056 (rpiA), as in step 5 of reaction sequence 16.
Step 6: D-Ribose 5-phosphate + D-Xylulose 5-phosphate <=> Sedoheptulose 7-phosphate + D-Glyceraldehyde 3-phosphate. Reaction R01641 (tkt), as in step 3 of reaction sequence 16.
Step 7: Sedoheptulose 7-phosphate + D-Glyceraldehyde 3-phosphate <=> D-Erythrose 4-phosphate + D-Fructose 6-phosphate. Reaction R08575.
Step 8: D-Erythrose 4-phosphate + D-Xylulose 5-phosphate <=> D-Fructose 6-phosphate + D-Glyceraldehyde 3-phosphate. Reaction R01067 (tkt), as in step 1 of reaction sequence 16.
Step 9: D-Fructose 6-phosphate <=> alpha-D-Glucose 6-phosphate. Reaction R13199.
Step 10: alpha-D-Glucose 6-phosphate <=> beta-D-Glucose 6-phosphate. Reaction R02739.

[Reaction sequence 28 (genes listed for only part of it)]
Step 1: Malonyl-[acyl-carrier protein] <=> Malonyl-[acp] methyl ester. Reaction R09543.
Step 2: Malonyl-[acp] methyl ester <=> 3-Ketoglutaryl-[acp] methyl ester. Reaction R10115.
Step 3: 3-Ketoglutaryl-[acp] methyl ester <=> 3-Hydroxyglutaryl-[acp] methyl ester. 3-Ketoglutaryl-[acp] methyl ester + NADPH + H+ <=> 3-Hydroxyglutaryl-[acp] methyl ester + NADP+ (R10116, EC 1.1.1.100). Catalysed by 3-oxoacyl-[acyl-carrier protein] reductase: fabG.
Step 4: 3-Hydroxyglutaryl-[acp] methyl ester <=> Enoylglutaryl-[acp] methyl ester. 3-Hydroxyglutaryl-[acp] methyl ester <=> Enoylglutaryl-[acp] methyl ester + H2O (R10117, EC 4.2.1.59). Catalysed by 3-hydroxyacyl-[acyl-carrier-protein] dehydratase: fabZ.
Step 5: Enoylglutaryl-[acp] methyl ester <=> Glutaryl-[acp] methyl ester. Enoylglutaryl-[acp] methyl ester + NADPH + H+ <=> Glutaryl-[acp] methyl ester + NADP+ (R10118, EC 1.3.1.10). Catalysed by enoyl-[acyl-carrier protein] reductase I: fabI.
Step 6: Glutaryl-[acp] methyl ester <=> 3-Ketopimeloyl-[acp] methyl ester. Reaction R10119.
Step 7: 3-Ketopimeloyl-[acp] methyl ester <=> 3-Hydroxypimeloyl-[acp] methyl ester. 3-Ketopimeloyl-[acp] methyl ester + NADPH + H+ <=> 3-Hydroxypimeloyl-[acp] methyl ester + NADP+ (R10120, EC 1.1.1.100). Catalysed by 3-oxoacyl-[acyl-carrier protein] reductase: fabG.
Step 8: 3-Hydroxypimeloyl-[acp] methyl ester <=> Enoylpimeloyl-[acp] methyl ester. 3-Hydroxypimeloyl-[acp] methyl ester <=> Enoylpimeloyl-[acp] methyl ester + H2O (R10121, EC 4.2.1.59). Catalysed by 3-hydroxyacyl-[acyl-carrier-protein] dehydratase: fabZ.
Step 9: Enoylpimeloyl-[acp] methyl ester <=> Pimeloyl-[acyl-carrier protein] methyl ester. Enoylpimeloyl-[acp] methyl ester + NADPH + H+ <=> Pimeloyl-[acyl-carrier protein] methyl ester + NADP+ (R10122, EC 1.3.1.10). Catalysed by enoyl-[acyl-carrier protein] reductase I: fabI.
Step 10: Pimeloyl-[acyl-carrier protein] methyl ester <=> Pimeloyl-[acyl-carrier protein]. Reaction R09725.

[Reaction sequence 29 (genes listed for only part of it)]
Step 1: Phosphoenolpyruvate + D-Erythrose 4-phosphate <=> 2-Dehydro-3-deoxy-D-arabino-heptonate 7-phosphate. Phosphoenolpyruvate + D-Erythrose 4-phosphate + H2O <=> 2-Dehydro-3-deoxy-D-arabino-heptonate 7-phosphate + Orthophosphate (R01826, EC 2.5.1.54). Catalysed by 3-deoxy-7-phosphoheptulonate synthase: EZY12_08955; 3-deoxy-7-phosphoheptulonate synthase: aroF (EZY12_16860).
Step 2: 2-Dehydro-3-deoxy-D-arabino-heptonate 7-phosphate <=> 3-Dehydroquinate. Reaction R03083.
Step 3: 3-Dehydroquinate <=> 3-Dehydroshikimate. 3-Dehydroquinate <=> 3-Dehydroshikimate + H2O (R03084, EC 4.2.1.10). Catalysed by 3-dehydroquinate dehydratase II: aroQ (EZY12_02900).
Step 4: 3-Dehydroshikimate <=> Shikimate. Reaction R02413.
Step 5: Shikimate <=> Shikimate 3-phosphate. Reaction R02412.
Step 6: Shikimate 3-phosphate <=> 5-O-(1-Carboxyvinyl)-3-phosphoshikimate. Phosphoenolpyruvate + Shikimate 3-phosphate <=> Orthophosphate + 5-O-(1-Carboxyvinyl)-3-phosphoshikimate (R03460, EC 2.5.1.19). Catalysed by 3-phosphoshikimate 1-carboxyvinyltransferase: aroA (EZY12_15915).
Step 7: 5-O-(1-Carboxyvinyl)-3-phosphoshikimate <=> Chorismate. 5-O-(1-Carboxyvinyl)-3-phosphoshikimate <=> Chorismate + Orthophosphate (R01714, EC 4.2.3.5). Catalysed by chorismate synthase: aroC (EZY12_23520).

[Reaction sequence 30 (genes listed for only part of it)]
Step 1: IMP <=> Xanthosine 5'-phosphate. Reaction R01130.
Step 2: Xanthosine 5'-phosphate <=> GMP. ATP + Xanthosine 5'-phosphate + Ammonia <=> AMP + Diphosphate + GMP (R01230, EC 6.3.5.2). Catalysed by GMP synthase (glutamine-hydrolysing): guaA (EZY12_03020). Alternatively: ATP + Xanthosine 5'-phosphate + L-Glutamine + H2O <=> AMP + Diphosphate + GMP + L-Glutamate (R01231, EC 6.3.5.2). Catalysed by GMP synthase (glutamine-hydrolysing): guaA.
Step 3: GMP <=> GDP. ATP + GMP <=> ADP + GDP (R00332, EC 2.7.4.8). Catalysed by guanylate kinase: gmk (EZY12_04315).
Step 4: GDP <=> GTP. ATP + GDP <=> ADP + GTP (R00330, EC 2.7.4.6). Catalysed by nucleoside-diphosphate kinase: ndk (EZY12_14165).

[Reaction sequence 31 (genes listed for only part of it)]
Step 1: ADP <=> dADP. Reaction R02017.
Step 2: dADP <=> dATP. ATP + dADP <=> ADP + dATP (R01137, EC 2.7.4.6). Catalysed by nucleoside-diphosphate kinase: ndk.
Step 3: New starting compound: GDP <=> dGDP. Reaction R02019.
Step 4: dGDP <=> dGTP. ATP + dGDP <=> ADP + dGTP (R01857, EC 2.7.4.6). Catalysed by nucleoside-diphosphate kinase: ndk.
Step 5: New starting compound: CDP <=> dCDP. Reaction R02024.
Step 6: dCDP <=> dCTP. ATP + dCDP <=> ADP + dCTP (R02326, EC 2.7.4.6). Catalysed by nucleoside-diphosphate kinase: ndk.
Step 7: New starting compound: UDP <=> dUDP. Reaction R02018.
Step 8: dUDP <=> dUTP. ATP + dUDP <=> ADP + dUTP (R02331, EC 2.7.4.6). Catalysed by nucleoside-diphosphate kinase: ndk.

[Reaction sequence 32 (genes listed for only part of it)]
Step 1: Pimeloyl-[acyl-carrier protein] <=> 8-Amino-7-oxononanoate. Pimeloyl-[acyl-carrier protein] + L-Alanine <=> 8-Amino-7-oxononanoate + Acyl-carrier protein + CO2 (R10124, EC 2.3.1.47). Catalysed by 8-amino-7-oxononanoate synthase: bioF (EZY12_21695).
Step 2: New starting compound: Pimeloyl-CoA <=> 8-Amino-7-oxononanoate. Pimeloyl-CoA + L-Alanine <=> 8-Amino-7-oxononanoate + CoA + CO2 (R03210, EC 2.3.1.47). Catalysed by 8-amino-7-oxononanoate synthase: bioF.
Step 3: 8-Amino-7-oxononanoate <=> 7,8-Diaminononanoate. Reaction R03231.
Step 4: 7,8-Diaminononanoate <=> Dethiobiotin. ATP + 7,8-Diaminononanoate + CO2 <=> ADP + Orthophosphate + Dethiobiotin (R03182, EC 6.3.3.3). Catalysed by dethiobiotin synthetase: bioD (EZY12_22340).
Step 5: Dethiobiotin <=> Biotin. Dethiobiotin + Sulfur donor + 2 S-Adenosyl-L-methionine + 2 e- + 2 H+ <=> Biotin + 2 L-Methionine + 2 5'-Deoxyadenosine (R01078, EC 2.8.1.6). Catalysed by biotin synthase: bioB (EZY12_26285).

[Reaction sequence 33 (genes listed for only part of it)]
Step 1: AMP <=> IMP. Reaction R00181.
Step 2: IMP <=> Inosine. IMP + H2O <=> Inosine + Orthophosphate (R01126, EC 3.1.3.5). Catalysed by 5'/3'-nucleotidase: surE (EZY12_10185), surE (EZY12_19420).
Step 3: From the substrate of step 1: AMP <=> Adenosine. AMP + H2O <=> Adenosine + Orthophosphate (R00183, EC 3.1.3.5). Catalysed by 5'/3'-nucleotidase: surE.
Step 4: Adenosine <=> Inosine. Adenosine + H2O <=> Inosine + Ammonia (R01560, EC 3.5.4.4). Catalysed by purine-nucleoside/S-methyl-5'-thioadenosine phosphorylase / adenosine deaminase: pgeF (EZY12_02970).
Step 5: Inosine <=> Hypoxanthine. Inosine + Orthophosphate <=> Hypoxanthine + alpha-D-Ribose 1-phosphate (R01863, EC 2.4.2.1). Catalysed by purine-nucleoside/S-methyl-5'-thioadenosine phosphorylase / adenosine deaminase: pgeF.
Step 6: Hypoxanthine <=> Xanthine. Reaction R01768 or R01769.
Step 7: Xanthine <=> Urate. Reaction R02103 or R02107.

[Reaction sequence 34]
Step 1: Chorismate <=> Prephenate (R01715, EC 5.4.99.5). Catalysed by chorismate mutase: aroH (EZY12_24610).
Step 2: Prephenate <=> Phenylpyruvate. Prephenate <=> Phenylpyruvate + H2O + CO2 (R01373, EC 4.2.1.51). Catalysed by prephenate dehydratase: pheA (EZY12_03590).
Step 3: Phenylpyruvate <=> L-Phenylalanine. L-Phenylalanine + 2-Oxoglutarate <=> Phenylpyruvate + L-Glutamate (R00694, EC 2.6.1.1). Catalysed by aspartate aminotransferase: EZY12_17350.

[Reaction sequence 35 (genes listed for only part of it)]
Step 1: Pyruvate <=> (R)-2-Methylmalate. Reaction R07399.
Step 2: (R)-2-Methylmalate <=> 2-Methylmaleate. (R)-2-Methylmalate <=> 2-Methylmaleate + H2O (R03896, EC 4.2.1.35). Catalysed by 3-isopropylmalate/(R)-2-methylmalate dehydratase large subunit: leuC; 3-isopropylmalate/(R)-2-methylmalate dehydratase small subunit: leuD.
Step 3: 2-Methylmaleate <=> D-erythro-3-Methylmalate. 2-Methylmaleate + H2O <=> D-erythro-3-Methylmalate (R03898, EC 4.2.1.35). Catalysed by 3-isopropylmalate/(R)-2-methylmalate dehydratase large subunit: leuC; 3-isopropylmalate/(R)-2-methylmalate dehydratase small subunit: leuD.
Step 4: D-erythro-3-Methylmalate <=> 2-Oxobutanoate. 2-Oxobutanoate + CO2 + NADH + H+ <=> D-erythro-3-Methylmalate + NAD+ (R00994, EC 1.1.1.85). Catalysed by 3-isopropylmalate dehydrogenase: leuB.

[Reaction sequence 36 (genes listed for only part of it)]
Step 1: Glycine + NAD+ <=> ADP-5-ethyl-4-methylthiazole-2-carboxylate. Reaction R12026.
Step 2: ADP-5-ethyl-4-methylthiazole-2-carboxylate <=> 2-(2-Carboxy-4-methylthiazol-5-yl)ethyl phosphate. Reaction R10711.
Step 3: New starting compound: Aminoimidazole ribotide <=> 4-Amino-2-methyl-5-(phosphooxymethyl)pyrimidine. Aminoimidazole ribotide + S-Adenosyl-L-methionine <=> 4-Amino-2-methyl-5-(phosphooxymethyl)pyrimidine + 5'-Deoxyadenosine + L-Methionine + Formate + CO (R03472, EC 4.1.99.17). Catalysed by phosphomethylpyrimidine synthase: thiC (EZY12_02270).
Step 4: 4-Amino-2-methyl-5-(phosphooxymethyl)pyrimidine <=> 4-Amino-5-hydroxymethyl-2-methylpyrimidine diphosphate. ATP + 4-Amino-2-methyl-5-(phosphooxymethyl)pyrimidine <=> ADP + 4-Amino-5-hydroxymethyl-2-methylpyrimidine diphosphate (R04509, EC 2.7.4.7). Catalysed by hydroxymethylpyrimidine/phosphomethylpyrimidine kinase: thiD (EZY12_02415).
Step 5: 4-Amino-5-hydroxymethyl-2-methylpyrimidine diphosphate + 2-(2-Carboxy-4-methylthiazol-5-yl)ethyl phosphate <=> Thiamin monophosphate. Reaction R10712.

The pathway described above: Metabolic pathways - Dolichospermum sp. DET69
KEGG pathway dot01100
